One subsystem of Generated by homology with MetaCyc database (JunGeng/Microbiota-D3), a genome-scale metabolic model of Ruminococcus champanellensis 18P13 = JCM 17042: 3 reactions and 3 genes.

- UDP-alpha-D-glucose + 2 NAD+ + H2O → 2 NADH + 3 H+ + UDP-alpha-D-glucuronate in the system. UDP-glucose 6-dehydrogenase;UDP-glucose dehydrogenase (EC 1.1.1.22), encoded by RUM_RS04620. Rhea 23597; KEGG R00286.
- UDP-N-acetyl-alpha-D-glucosamine ⇌ UDP-N-acetyl-alpha-D-galactosamine in the system. UDP-N-acetylglucosamine C4-epimerase;UDP-N-acetylgalactosamine 4-epimerase;UDP-N-acetylglucosamine 4-epimerase;UDP-N-acetylglucosamine 4'-epimerase;UDP-N-acetyl-glucosamine 4-epimerase (EC 5.1.3.7), encoded by galE. Rhea 20520; KEGG R00418.
- UDP-N-acetyl-alpha-D-galactosamine + di-trans,octa-cis-undecaprenyl phosphate → N-acetyl-alpha-D-galactosaminyldiphospho-ditrans,octacis-undecaprenol + UMP in the system. undecaprenyl-phosphate N-acetylgalactosaminyl 1-phosphate transferase;UDP-N-acetylgalactosamine-undecaprenyl-phosphate N-acetylgalactosaminephosphotransferase (EC 2.7.8.40), encoded by RUM_RS01530.

Genes: RUM_RS01530, RUM_RS04620, galE

Subsystem: teichuronic acid biosynthesis (B. subtilis 168)